One subsystem of imm904_new (hongzhonglu/Unified_Yeast_GEMs_Database), a genome-scale metabolic model of Saccharomyces cerevisiae S288C: 27 reactions and 29 genes.
The model file names no subsystems; reactions are grouped by the subsystem or pathway that their identifiers have in BiGG, VMH, KEGG or MetaCyc, so a group may be only a fragment of its pathway.

reaction | equation | compartment | EC | gene rule | PMID
adenylosuccinate lyase | S 2 5 Amino 1 5 phospho D ribosyl imidazole 4 carboxamidosuccinate <-> 5 Amino 1 5 Phospho D ribosyl imidazole 4 carboxamide + Fumarate | cytosol | 4.3.2.2 | ADE13 [YLR359W] | -
phosphoribosylaminoimidazolecarboxamide formyltransferase | 10 Formyltetrahydrofolate + 5 Amino 1 5 Phospho D ribosyl imidazole 4 carboxamide <-> 5 Formamido 1 5 phospho D ribosyl imidazole 4 carboxamide + 5 6 7 8 Tetrahydrofolate | cytosol | 2.1.2.3 | ADE16 [YLR028C] or ADE17 [YMR120C] | -
IMP cyclohydrolase | H2O + IMP <-> 5 Formamido 1 5 phospho D ribosyl imidazole 4 carboxamide | cytosol | 2.1.2.3, 3.5.4.10 | ADE16 [YLR028C] or ADE17 [YMR120C] | -
adenylsuccinate lyase | N6 1 2 Dicarboxyethyl AMP <-> AMP + Fumarate | cytosol | 4.3.2.2 | ADE13 [YLR359W] | -
Fumarate dependent DHORD | S Dihydroorotate + Fumarate -> Orotate + Succinate | cytosol | 1.3.98.1 | URA1 [YKL216W] | -
orotate phosphoribosyltransferase | Orotidine 5 phosphate + Diphosphate <-> Orotate + 5 Phospho alpha D ribose 1 diphosphate | cytosol | 2.4.2.10 | URA5 [YML106W] or URA10 [YMR271C] | -
glutamine phosphoribosyldiphosphate amidotransferase | L Glutamine + H2O + 5 Phospho alpha D ribose 1 diphosphate -> L Glutamate + Diphosphate + 5 Phospho beta D ribosylamine | cytosol | 2.4.2.14 | ADE4 [YMR300C] | -
phosphoribosylglycinamide synthase | ATP + Glycine + 5 Phospho beta D ribosylamine <-> ADP + N1 5 Phospho D ribosyl glycinamide + H + Phosphate | cytosol | 6.3.4.13 | ADE57 [YGL234W] | -
aspartate carbamoyltransferase | L Aspartate + Carbamoyl phosphate -> N Carbamoyl L aspartate + H + Phosphate | cytosol | 2.1.3.2 | URA2 [YJL130C] | -
dihydroorotase | S Dihydroorotate + H2O <-> N Carbamoyl L aspartate + H | cytosol | 3.5.2.3 | URA4 [YLR420W] or URA2 [YJL130C] | -
ATP adenylyltransferase | ADP + ATP + H -> P1 P4 Bis 5 adenosyl tetraphosphate + Phosphate | cytosol | 2.7.7.53 | APA2 [YDR530C] | -
ATP adenylyltransferase | ADP + GTP + H -> P1 5 adenosyl P4 5 guanosyl tetraphosphate + Phosphate | cytosol | - | APA1 [YCL050C] | -
ATP adenylyltransferase | GDP + GTP + H -> P1 P4 Bis 5 guanosyl tetraphosphate + Phosphate | cytosol | 2.7.7.53 | APA1 [YCL050C] | -
CTP synthase glutamine | ATP + L Glutamine + H2O + UTP -> ADP + CTP + L Glutamate + 2 H + Phosphate | cytosol | 6.3.4.2 | URA7 [YBL039C] or URA8 [YJR103W] | -
dihydoorotic acid ubiquinone 6 irreversible | S Dihydroorotate [cytosol] + Ubiquinone 6 [mitochondria] -> Orotate [cytosol] + Ubiquinol 6 [mitochondria] | several | 1.3.3.1 | URA1 [YKL216W] | -
dihydoorotic acid dehydrogenase irreversible | S Dihydroorotate + O2 -> Hydrogen peroxide + Orotate | cytosol | 1.3.99.11 | URA1 [YKL216W] | -
orotidine 5 phosphate decarboxylase | H + Orotidine 5 phosphate -> CO2 + UMP | cytosol | 4.1.1.23 | URA3 [YEL021W] | -
3 5 cyclic nucleotide phosphodiesterase | 3 5 Cyclic dAMP + H2O -> dAMP + H | cytosol | 3.1.4.17 | PDE2 [YOR360C] | -
3 5 cyclic nucleotide phosphodiesterase | 3 5 Cyclic IMP + H2O -> H + IMP | cytosol | - | PDE2 [YOR360C] | -
adenylosuccinate synthase | L Aspartate + GTP + IMP -> N6 1 2 Dicarboxyethyl AMP + GDP + 2 H + Phosphate | cytosol | 6.3.4.4 | ADE12 [YNL220W] | -
IMP dehydrogenase | H2O + IMP + Nicotinamide adenine dinucleotide -> H + Nicotinamide adenine dinucleotide reduced + Xanthosine 5 phosphate | cytosol | 1.1.1.205 | IMD2 [YHR216W] or IMD3 [YLR432W] or YAR075W or IMD4 [YML056C] or YAR073W | -
GMP synthase | ATP + L Glutamine + H2O + Xanthosine 5 phosphate -> AMP + L Glutamate + GMP + 2 H + Diphosphate | cytosol | 6.3.5.2 | GUA1 [YMR217W] | -
guanylate kinase GMPdATP | dATP + GMP <-> dADP + GDP | cytosol | 2.7.4.8 | GUK1 [YDR454C] | -
3 5 cyclic nucleotide phosphodiesterase | 3 5 Cyclic CMP + H2O -> CMP + H | cytosol | - | PDE2 [YOR360C] | -
phosphoribosylformylglycinamidine synthase | ATP + N2 Formyl N1 5 phospho D ribosyl glycinamide + L Glutamine + H2O -> ADP + 2 Formamido N1 5 phospho D ribosyl acetamidine + L Glutamate + H + Phosphate | cytosol | 6.3.5.3 | ADE6 [YGR061C] | -
phosphoribosylaminoimidazole synthase | ATP + 2 Formamido N1 5 phospho D ribosyl acetamidine -> ADP + 5 amino 1 5 phospho D ribosyl imidazole + 2 H + Phosphate | cytosol | 6.3.3.1 | ADE57 [YGL234W] | -
yUMP synthetase | alpha D Ribose 5 phosphate + Uracil <-> H2O + Pseudouridine 5 phosphate | cytosol | - | DEG1 [YFL001W] or PUS1 [YPL212C] or PUS2 [YGL063W] or PUS4 [YNL292W] | -

Genes: ADE13, ADE12, ADE16, ADE17, URA2, APA2, APA1, URA7, URA8, URA1, URA4, GUK1, ADE4, GUA1, IMD2, IMD3, YAR075W, IMD4, YAR073W, URA3, URA5, URA10, PDE2, ADE57, ADE6, DEG1, PUS1, PUS2, PUS4

Subsystem: Purine and Pyrimidine Biosynthesis